Pathway: Carbon metabolism - Harpegnathos saltator (Jerdon's jumping ant)
KEGG pathway hst01200
Organism: Harpegnathos saltator (Jerdon's jumping ant) (Eukaryotes > Animals > Insects > Hymenoptera)
Derived from the reference map by orthology, which does not show that the pathway is active here.
Class: Pathway map

Carbon metabolism is the most basic aspect of life. This map presents an overall view of central carbon metabolism, where the number of carbons is shown for each compound denoted by a circle, excluding a cofactor (CoA, CoM, THF, or THMPT) that is replaced by an asterisk. The map contains carbon utilization pathways of glycolysis (map00010), pentose phosphate pathway (map00030), and citrate cycle (map00020), and six known carbon fixation pathways (map00710 and map00720) as well as some pathways of methane metabolism (map00680). The six carbon fixation pathways are: (1) reductive pentose phosphate cycle (Calvin cycle) in plants and cyanobacteria that perform oxygenic photosynthesis, (2) reductive citrate cycle in photosynthetic green sulfur bacteria and some chemolithoautotrophs, (3) 3-hydroxypropionate bi-cycle in photosynthetic green nonsulfur bacteria, two variants of 4-hydroxybutyrate pathways in Crenarchaeota called (4) hydroxypropionate-hydroxybutyrate cycle and (5) dicarboxylate-hydroxybutyrate cycle, and (6) reductive acetyl-CoA pathway in methanogenic bacteria.

## Pentose phosphate pathway (Pentose phosphate cycle) (module M00004, complete in this genome)
1. beta-D-Glucose 6-phosphate => D-Glucono-1,5-lactone 6-phosphate. beta-D-Glucose 6-phosphate + NADP+ <=> D-Glucono-1,5-lactone 6-phosphate + NADPH + H+ (R02736, EC 1.1.1.363, 1.1.1.49). Catalysed by glucose-6-phosphate 1-dehydrogenase: Zw (105181558). Alternatively: beta-D-Glucose 6-phosphate + NAD+ <=> D-Glucono-1,5-lactone 6-phosphate + NADH + H+ (R10907, EC 1.1.1.363). Catalysed by glucose-6-phosphate 1-dehydrogenase: Zw.
2. D-Glucono-1,5-lactone 6-phosphate => 6-Phospho-D-gluconate. D-Glucono-1,5-lactone 6-phosphate + H2O <=> 6-Phospho-D-gluconate (R02035, EC 3.1.1.31). Catalysed by 6-phosphogluconolactonase: Pgls (105181164).
3. 6-Phospho-D-gluconate => D-Ribulose 5-phosphate. 6-Phospho-D-gluconate + NADP+ <=> D-Ribulose 5-phosphate + CO2 + NADPH + H+ (R01528, EC 1.1.1.44). Catalysed by 6-phosphogluconate dehydrogenase: Pgd (105185900). Alternatively: 6-Phospho-D-gluconate + NAD+ <=> D-Ribulose 5-phosphate + CO2 + NADH + H+ (R10221, EC 1.1.1.343). Catalysed by 6-phosphogluconate dehydrogenase: Pgd.
4. D-Ribulose 5-phosphate <=> D-Xylulose 5-phosphate (R01529, EC 5.1.3.1). Catalysed by ribulose-phosphate 3-epimerase: Rpe (105184005).
5. From the product of step 3: D-Ribulose 5-phosphate <=> D-Ribose 5-phosphate. D-Ribose 5-phosphate <=> D-Ribulose 5-phosphate (R01056, EC 5.3.1.6). Catalysed by ribose 5-phosphate isomerase A: Rpi (105183265).
6. D-Ribose 5-phosphate + D-Xylulose 5-phosphate <=> Sedoheptulose 7-phosphate + D-Glyceraldehyde 3-phosphate. Sedoheptulose 7-phosphate + D-Glyceraldehyde 3-phosphate <=> D-Ribose 5-phosphate + D-Xylulose 5-phosphate (R01641, EC 2.2.1.1). Catalysed by transketolase: 105189699.
7. Sedoheptulose 7-phosphate + D-Glyceraldehyde 3-phosphate <=> D-Erythrose 4-phosphate + D-Fructose 6-phosphate (R08575, EC 2.2.1.2). Catalysed by transaldolase: Taldo (105191604).
8. D-Erythrose 4-phosphate + D-Xylulose 5-phosphate <=> D-Fructose 6-phosphate + D-Glyceraldehyde 3-phosphate. D-Fructose 6-phosphate + D-Glyceraldehyde 3-phosphate <=> D-Erythrose 4-phosphate + D-Xylulose 5-phosphate (R01067, EC 2.2.1.1). Catalysed by transketolase: 105189699.
9. D-Fructose 6-phosphate <=> alpha-D-Glucose 6-phosphate. alpha-D-Glucose 6-phosphate <=> D-Fructose 6-phosphate (R13199, EC 5.3.1.9). Catalysed by glucose-6-phosphate isomerase: Pgi (105185243).
10. alpha-D-Glucose 6-phosphate <=> beta-D-Glucose 6-phosphate (R02739, EC 5.3.1.9). Catalysed by glucose-6-phosphate isomerase: Pgi.

## Glycolysis (Embden-Meyerhof pathway), glucose => pyruvate (module M00001, complete in this genome)
1. alpha-D-Glucose => alpha-D-Glucose 6-phosphate. ATP + alpha-D-Glucose <=> ADP + alpha-D-Glucose 6-phosphate (R01786, EC 2.7.1.1). Catalysed by hexokinase: 105189616, Hex-A (105189946). Alternatively: alpha-D-Glucose + ADP <=> alpha-D-Glucose 6-phosphate + AMP (R09085, EC 2.7.1.147). Catalysed by ADP-dependent glucokinase: 105183903.
2. alpha-D-Glucose 6-phosphate <=> D-Fructose 6-phosphate. Reaction R13199 (Pgi), as in step 9 of module M00004.
3. D-Fructose 6-phosphate => D-Fructose 1,6-bisphosphate. ATP + D-Fructose 6-phosphate <=> ADP + D-Fructose 1,6-bisphosphate (R00756, EC 2.7.1.11). Catalysed by 6-phosphofructokinase 1: Pfk (105182502).
4. D-Fructose 1,6-bisphosphate <=> Glycerone phosphate + D-Glyceraldehyde 3-phosphate (R01068, EC 4.1.2.13). Catalysed by fructose-bisphosphate aldolase, class I: Ald1 (105183114), 105183117.
5. Glycerone phosphate <=> D-Glyceraldehyde 3-phosphate. D-Glyceraldehyde 3-phosphate <=> Glycerone phosphate (R01015, EC 5.3.1.1). Catalysed by triosephosphate isomerase (TIM): Tpi (105187557).
6. D-Glyceraldehyde 3-phosphate <=> 3-Phospho-D-glyceroyl phosphate. D-Glyceraldehyde 3-phosphate + Orthophosphate + NAD+ <=> 3-Phospho-D-glyceroyl phosphate + NADH + H+ (R01061, EC 1.2.1.12). Catalysed by glyceraldehyde 3-phosphate dehydrogenase (phosphorylating): 105187751.
7. 3-Phospho-D-glyceroyl phosphate <=> 3-Phospho-D-glycerate. ATP + 3-Phospho-D-glycerate <=> ADP + 3-Phospho-D-glyceroyl phosphate (R01512, EC 2.7.2.3). Catalysed by phosphoglycerate kinase: Pgk (105182652).
8. 3-Phospho-D-glycerate <=> 2-Phospho-D-glycerate. 2-Phospho-D-glycerate <=> 3-Phospho-D-glycerate (R01518, EC 5.4.2.11). Catalysed by 2,3-bisphosphoglycerate-dependent phosphoglycerate mutase: Pglym78 (105184831).
9. 2-Phospho-D-glycerate <=> Phosphoenolpyruvate. 2-Phospho-D-glycerate <=> Phosphoenolpyruvate + H2O (R00658, EC 4.2.1.11). Catalysed by enolase 1/2/3: 105184340, Eno (105192658).
10. Phosphoenolpyruvate => Pyruvate. ATP + Pyruvate <=> ADP + Phosphoenolpyruvate (R00200, EC 2.7.1.40). Catalysed by pyruvate kinase: 105182307.

## Citrate cycle (TCA cycle, Krebs cycle) (module M00009, complete in this genome)
1. Acetyl-CoA + Oxaloacetate <=> Citrate. Citrate + CoA <=> Acetyl-CoA + H2O + Oxaloacetate (R00351, EC 2.3.3.1). Catalysed by citrate synthase: 105183481, kdn (105185898).
2. Citrate => Isocitrate. Citrate <=> cis-Aconitate + H2O (R01325, EC 4.2.1.3). Catalysed by aconitate hydratase: 105186052, 105188943. Then: Isocitrate <=> cis-Aconitate + H2O (R01900, EC 4.2.1.3). Catalysed by aconitate hydratase: 105186052, 105188943. Alternatively: Citrate <=> Isocitrate (R01324, EC 4.2.1.3). Catalysed by aconitate hydratase: 105186052, 105188943.
3. Isocitrate => 2-Oxoglutarate. Isocitrate + NADP+ <=> Oxalosuccinate + NADPH + H+ (R01899, EC 1.1.1.42). Catalysed by isocitrate dehydrogenase: Idh (105181056). Then: Oxalosuccinate <=> 2-Oxoglutarate + CO2 (R00268, EC 1.1.1.42). Catalysed by isocitrate dehydrogenase: Idh. Alternatively: Isocitrate + NADP+ <=> 2-Oxoglutarate + CO2 + NADPH + H+ (R00267, EC 1.1.1.42). Catalysed by isocitrate dehydrogenase: Idh. Alternatively: Isocitrate + NAD+ <=> 2-Oxoglutarate + CO2 + NADH + H+ (R00709, EC 1.1.1.41). Catalysed by isocitrate dehydrogenase (NAD+): Idh3b (105180893), Idh3a (105184256), Idh3g (105188028).
4. 2-Oxoglutarate + Enzyme N6-(lipoyl)lysine => [Dihydrolipoyllysine-residue succinyltransferase] S-succinyldihydrolipoyllysine. 2-Oxoglutarate + Thiamin diphosphate <=> 3-Carboxy-1-hydroxypropyl-ThPP + CO2 (R00621, EC 1.2.4.2). Catalysed by 2-oxoglutarate dehydrogenase E1 component: Nc73EF (105184187), 105191778. Then: 3-Carboxy-1-hydroxypropyl-ThPP + Enzyme N6-(lipoyl)lysine <=> [Dihydrolipoyllysine-residue succinyltransferase] S-succinyldihydrolipoyllysine + Thiamin diphosphate (R03316, EC 1.2.4.2). Catalysed by 2-oxoglutarate dehydrogenase E1 component: Nc73EF, 105191778. Alternatively: 2-Oxoglutarate + Enzyme N6-(lipoyl)lysine <=> [Dihydrolipoyllysine-residue succinyltransferase] S-succinyldihydrolipoyllysine + CO2 (R01700, EC 1.2.4.2). Catalysed by 2-oxoglutarate dehydrogenase E1 component: Nc73EF, 105191778.
5. [Dihydrolipoyllysine-residue succinyltransferase] S-succinyldihydrolipoyllysine => Succinyl-CoA + Enzyme N6-(dihydrolipoyl)lysine. Succinyl-CoA + Enzyme N6-(dihydrolipoyl)lysine <=> CoA + [Dihydrolipoyllysine-residue succinyltransferase] S-succinyldihydrolipoyllysine (R02570, EC 2.3.1.61). Catalysed by 2-oxoglutarate dehydrogenase E2 component (dihydrolipoamide succinyltransferase): 105187316.
6. Enzyme N6-(dihydrolipoyl)lysine => Enzyme N6-(lipoyl)lysine. Enzyme N6-(dihydrolipoyl)lysine + NAD+ <=> Enzyme N6-(lipoyl)lysine + NADH + H+ (R07618, EC 1.8.1.4). Catalysed by dihydrolipoyl dehydrogenase: 105181675.
7. Succinyl-CoA <=> Succinate. GTP + Succinate + CoA <=> GDP + Orthophosphate + Succinyl-CoA (R00432, EC 6.2.1.4). Catalysed by succinyl-CoA synthetase alpha subunit: Scsalpha1 (105184904); succinyl-CoA synthetase beta subunit: 105180970, ScsbetaA (105186852). Alternatively: ITP + Succinate + CoA <=> IDP + Orthophosphate + Succinyl-CoA (R00727, EC 6.2.1.4). Catalysed by succinyl-CoA synthetase alpha subunit: Scsalpha1; succinyl-CoA synthetase beta subunit: 105180970, ScsbetaA.
8. Succinate <=> Fumarate. Quinone + Succinate <=> Hydroquinone + Fumarate (R02164, EC 1.3.5.1). Catalysed by succinate dehydrogenase (ubiquinone) flavoprotein subunit: SdhA (105185258), 105185352; succinate dehydrogenase (ubiquinone) iron-sulfur subunit: 105181537, SdhB (105183228); succinate dehydrogenase (ubiquinone) cytochrome b560 subunit: 105184891; succinate dehydrogenase (ubiquinone) membrane anchor subunit: SdhD (105183236).
9. Fumarate <=> (S)-Malate. (S)-Malate <=> Fumarate + H2O (R01082, EC 4.2.1.2). Catalysed by fumarate hydratase, class II: 105185845.
10. (S)-Malate <=> Oxaloacetate. (S)-Malate + NAD+ <=> Oxaloacetate + NADH + H+ (R00342, EC 1.1.1.37). Catalysed by malate dehydrogenase: Mdh1 (105188233); malate dehydrogenase: Mdh2 (105186315).

## Malonate semialdehyde pathway, propanoyl-CoA => acetyl-CoA (module M00013, complete in this genome)
1. Propanoyl-CoA => Propenoyl-CoA. Electron-transferring flavoprotein + Propanoyl-CoA <=> Reduced electron-transferring flavoprotein + Propenoyl-CoA (R04432, EC 1.3.8.1). Catalysed by butyryl-CoA dehydrogenase: Arc42 (105189744). Alternatively: Propanoyl-CoA + Oxygen <=> Propenoyl-CoA + Hydrogen peroxide (R12356, EC 1.3.3.6). Catalysed by acyl-CoA oxidase: 105186723, 105190672.
2. Propenoyl-CoA => 3-Hydroxypropionyl-CoA. 3-Hydroxypropionyl-CoA <=> Propenoyl-CoA + H2O (R03045, EC 4.2.1.17, 4.2.1.-). Catalysed by enoyl-CoA hydratase: Echs1 (105191417); multifunctional beta-oxidation protein: 105191596, 105191605.
3. 3-Hydroxypropionyl-CoA => 3-Hydroxypropanoate. 3-Hydroxypropanoate + CoA <=> 3-Hydroxypropionyl-CoA + H2O (R03158, EC 3.1.2.4). Catalysed by 3-hydroxyisobutyryl-CoA hydrolase: Hibch (105181374).
4. 3-Hydroxypropanoate => 3-Oxopropanoate. 3-Hydroxypropanoate + NAD+ <=> 3-Oxopropanoate + NADH + H+ (R01608, EC 1.1.1.59). Catalysed by 3-hydroxyisobutyrate/3-hydroxypropionate dehydrogenase: 105183984.
5. 3-Oxopropanoate => Acetyl-CoA. 3-Oxopropanoate + CoA + NAD+ <=> Acetyl-CoA + CO2 + NADH + H+ (R00705, EC 1.2.1.18, 1.2.1.27). Catalysed by malonate-semialdehyde dehydrogenase (acetylating) / methylmalonate-semialdehyde dehydrogenase: 105187037. Alternatively: 3-Oxopropanoate + CoA + NADP+ <=> Acetyl-CoA + CO2 + NADPH + H+ (R00706, EC 1.2.1.18). Catalysed by malonate-semialdehyde dehydrogenase (acetylating) / methylmalonate-semialdehyde dehydrogenase: 105187037.

## Glycine cleavage system (module M00621, complete in this genome)
1. Glycine + Lipoylprotein <=> [Protein]-S8-aminomethyldihydrolipoyllysine + CO2 (R03425, EC 1.4.4.2). Catalysed by glycine cleavage system P protein (glycine dehydrogenase): 105191752.
2. [Protein]-S8-aminomethyldihydrolipoyllysine + Tetrahydrofolate <=> Dihydrolipoylprotein + 5,10-Methylenetetrahydrofolate + Ammonia (R04125, EC 2.1.2.10). Catalysed by glycine cleavage system T protein (aminomethyltransferase): 105185356.
3. Dihydrolipoylprotein => Lipoylprotein. Dihydrolipoylprotein + NAD+ <=> Lipoylprotein + NADH + H+ (R03815, EC 1.8.1.4). Catalysed by dihydrolipoyl dehydrogenase: 105181675.
4. From the substrate of step 2: Glycine + Tetrahydrofolate => Ammonia + 5,10-Methylenetetrahydrofolate. Glycine + Tetrahydrofolate + NAD+ <=> 5,10-Methylenetetrahydrofolate + Ammonia + CO2 + NADH + H+ (R01221, EC 1.4.1.27). Catalysed by glycine cleavage system P protein (glycine dehydrogenase): 105191752; dihydrolipoyl dehydrogenase: 105181675; glycine cleavage system T protein (aminomethyltransferase): 105185356; glycine cleavage system H protein: ppl (105187542).

## Serine biosynthesis, glycerate-3P => serine (module M00020, complete in this genome)
1. 3-Phospho-D-glycerate => 3-Phosphonooxypyruvate. 3-Phospho-D-glycerate + NAD+ <=> 3-Phosphonooxypyruvate + NADH + H+ (R01513, EC 1.1.1.95). Catalysed by D-3-phosphoglycerate dehydrogenase / 2-oxoglutarate reductase: 105188969.
2. 3-Phosphonooxypyruvate => O-Phospho-L-serine. O-Phospho-L-serine + 2-Oxoglutarate <=> 3-Phosphonooxypyruvate + L-Glutamate (R04173, EC 2.6.1.52). Catalysed by phosphoserine aminotransferase: 105182306.
3. O-Phospho-L-serine => L-Serine. O-Phospho-L-serine + H2O <=> L-Serine + Orthophosphate (R00582, EC 3.1.3.3). Catalysed by phosphoserine phosphatase: aay (105183068).

## Reductive pentose phosphate cycle (Calvin cycle) (module M00165, partly present)
1. CO2 + D-Ribulose 1,5-bisphosphate => 3-Phospho-D-glycerate. Reaction R00024. No gene is listed for this step.
2. 3-Phospho-D-glycerate <=> 3-Phospho-D-glyceroyl phosphate. Reaction R01512 (Pgk), as in step 7 of module M00001.
3. 3-Phospho-D-glyceroyl phosphate <=> D-Glyceraldehyde 3-phosphate. Reaction R01061 (105187751), as in step 6 of module M00001.
4. D-Glyceraldehyde 3-phosphate <=> Glycerone phosphate. Reaction R01015 (Tpi), as in step 5 of module M00001.
5. D-Glyceraldehyde 3-phosphate + Glycerone phosphate <=> D-Fructose 1,6-bisphosphate. Reaction R01068 (Ald1, 105183117), as in step 4 of module M00001.
6. D-Fructose 1,6-bisphosphate => D-Fructose 6-phosphate. D-Fructose 1,6-bisphosphate + H2O <=> D-Fructose 6-phosphate + Orthophosphate (R00762, EC 3.1.3.11). Catalysed by fructose-1,6-bisphosphatase I: fbp (105192300).
7. D-Fructose 6-phosphate + D-Glyceraldehyde 3-phosphate <=> D-Erythrose 4-phosphate + D-Xylulose 5-phosphate. Reaction R01067 (105189699), as in step 8 of module M00004.
8. D-Erythrose 4-phosphate + Glycerone phosphate => Sedoheptulose 1,7-bisphosphate. Sedoheptulose 1,7-bisphosphate <=> Glycerone phosphate + D-Erythrose 4-phosphate (R01829, EC 4.1.2.13). Catalysed by fructose-bisphosphate aldolase, class I: Ald1, 105183117.
9. From the product of step 7: D-Erythrose 4-phosphate + D-Fructose 6-phosphate <=> Sedoheptulose 7-phosphate + D-Glyceraldehyde 3-phosphate. Reaction R08575 (Taldo), as in step 7 of module M00004.
10. From the product of step 8: Sedoheptulose 1,7-bisphosphate => Sedoheptulose 7-phosphate. Reaction R01845. No gene is listed for this step.
11. Sedoheptulose 7-phosphate + D-Glyceraldehyde 3-phosphate <=> D-Ribose 5-phosphate + D-Xylulose 5-phosphate. Reaction R01641 (105189699), as in step 6 of module M00004.
12. D-Ribose 5-phosphate <=> D-Ribulose 5-phosphate. Reaction R01056 (Rpi), as in step 5 of module M00004.
13. From the product of step 11: D-Xylulose 5-phosphate <=> D-Ribulose 5-phosphate. Reaction R01529 (Rpe), as in step 4 of module M00004.
14. D-Ribulose 5-phosphate => D-Ribulose 1,5-bisphosphate. Reaction R01523. No gene is listed for this step.

## Photorespiration (module M00532, partly present)
1. D-Ribulose 1,5-bisphosphate => 2-Phosphoglycolate + 3-Phospho-D-glycerate. Reaction R03140. No gene is listed for this step.
2. 2-Phosphoglycolate => Glycolate. 2-Phosphoglycolate + H2O <=> Glycolate + Orthophosphate (R01334, EC 3.1.3.18). Catalysed by phosphoglycolate phosphatase: 105186725.
3. Glycolate + Oxygen <=> Glyoxylate + Hydrogen peroxide (R00475, EC 1.1.3.15). Catalysed by (S)-2-hydroxy-acid oxidase: Hao (105183665), 112590621.
4. Hydrogen peroxide => Oxygen. 2 Hydrogen peroxide <=> Oxygen + 2 H2O (R00009, EC 1.11.1.6). Catalysed by catalase: Cat (105188480).
5. From the product of step 3: Glyoxylate + L-Glutamate => 2-Oxoglutarate + Glycine. Glycine + 2-Oxoglutarate <=> Glyoxylate + L-Glutamate (R00372, EC 2.6.1.44). Catalysed by alanine-glyoxylate transaminase / serine-glyoxylate transaminase / serine-pyruvate transaminase: Agxt (105183838).
- Alternative to step 5: Glyoxylate => Glycine. L-Alanine + Glyoxylate <=> Pyruvate + Glycine (R00369, EC 2.6.1.44). Catalysed by alanine-glyoxylate transaminase / serine-glyoxylate transaminase / serine-pyruvate transaminase: Agxt.
6. Glycine => L-Serine. 5,10-Methylenetetrahydrofolate + Glycine + H2O <=> Tetrahydrofolate + L-Serine (R00945, EC 2.1.2.1). Catalysed by glycine hydroxymethyltransferase: Shmt (105183280).
7. L-Serine + Glyoxylate <=> Hydroxypyruvate + Glycine (R00588, EC 2.6.1.45). Catalysed by alanine-glyoxylate transaminase / serine-glyoxylate transaminase / serine-pyruvate transaminase: Agxt.
8. Hydroxypyruvate => D-Glycerate. Reaction R01388 or R01392. No gene is listed for this step.
9. D-Glycerate => 3-Phospho-D-glycerate. Reaction R01514. No gene is listed for this step.
10. From the product of step 7: Glycine => Ammonia. Reaction R01221 (105191752, 105181675, 105185356, ppl), as in step 4 of module M00621.

## Further reactions
- Crotonoyl-CoA <=> (S)-3-Hydroxybutanoyl-CoA. (S)-3-Hydroxybutanoyl-CoA <=> Crotonoyl-CoA + H2O (R03026, EC 4.2.1.17). Catalysed by enoyl-CoA hydratase: Echs1.
- Acetoacetyl-CoA <=> Acetyl-CoA. 2 Acetyl-CoA <=> CoA + Acetoacetyl-CoA (R00238, EC 2.3.1.9). Catalysed by acetyl-CoA C-acetyltransferase: Acat1 (105182144), Acat2 (105188285).
- Pyruvate => Oxaloacetate. ATP + Pyruvate + HCO3- <=> ADP + Orthophosphate + Oxaloacetate (R00344, EC 6.4.1.1). Catalysed by pyruvate carboxylase: PCB (105187039).
- D-Glycerate => 2-Phospho-D-glycerate. D-Glycerate + ATP <=> 2-Phospho-D-glycerate + ADP (R08572, EC 2.7.1.165). Catalysed by glycerate 2-kinase: 105181713, 105186142.
- Oxaloacetate <=> L-Aspartate. L-Aspartate + 2-Oxoglutarate <=> Oxaloacetate + L-Glutamate (R00355, EC 2.6.1.1). Catalysed by aspartate aminotransferase, cytoplasmic: Got1 (105184626); aspartate aminotransferase, mitochondrial: Got2 (105191173).
- Pyruvate <=> L-Alanine. L-Alanine + 2-Oxoglutarate <=> Pyruvate + L-Glutamate (R00258, EC 2.6.1.2). Catalysed by alanine transaminase: 105184124.
- Acetate => Acetyl-CoA. ATP + Acetate + CoA <=> AMP + Diphosphate + Acetyl-CoA (R00235, EC 6.2.1.1). Catalysed by acetyl-CoA synthetase: AcCoAS (105184341).
- (S)-Malate <=> Pyruvate + CO2. (S)-Malate + NADP+ <=> Pyruvate + CO2 + NADPH + H+ (R00216, EC 1.1.1.40). Catalysed by malate dehydrogenase (oxaloacetate-decarboxylating)(NADP+): 105183744, Men (105187510).
- D-Ribose 5-phosphate <=> 5-Phospho-alpha-D-ribose 1-diphosphate. ATP + D-Ribose 5-phosphate <=> AMP + 5-Phospho-alpha-D-ribose 1-diphosphate (R01049, EC 2.7.6.1). Catalysed by ribose-phosphate pyrophosphokinase: Prps (105182638).
- 2-Oxoglutarate <=> L-Glutamate. L-Glutamate + NADP+ + H2O <=> 2-Oxoglutarate + Ammonia + NADPH + H+ (R00248, EC 1.4.1.3). Catalysed by glutamate dehydrogenase (NAD(P)+): Gdh (105189504).
- Pyruvate => Acetyl-CoA. Pyruvate + CoA + NAD+ <=> Acetyl-CoA + CO2 + NADH + H+ (R00209, EC 1.2.1.104). Catalysed by pyruvate dehydrogenase E1 component subunit alpha: 105190929; pyruvate dehydrogenase E1 component subunit beta: Pdhb (105189496), 105189808; dihydrolipoyl dehydrogenase: 105181675; pyruvate dehydrogenase E2 component (dihydrolipoyllysine-residue acetyltransferase): 105183035, muc (105184750).
- Butanoyl-CoA => Crotonoyl-CoA. Butanoyl-CoA + FAD <=> FADH2 + Crotonoyl-CoA (R01175, EC 1.3.3.6, 1.3.8.1). Catalysed by acyl-CoA oxidase: 105186723, 105190672; butyryl-CoA dehydrogenase: Arc42.
- 2-Oxoglutarate => Succinyl-CoA. 2-Oxoglutarate + CoA + NAD+ <=> Succinyl-CoA + CO2 + NADH + H+ (R08549, EC 1.2.1.105). Catalysed by 2-oxoglutarate dehydrogenase E1 component: Nc73EF, 105191778; dihydrolipoyl dehydrogenase: 105181675; 2-oxoglutarate dehydrogenase E2 component (dihydrolipoamide succinyltransferase): 105187316.
- alpha-D-Glucose 6-phosphate <=> beta-D-Fructose 6-phosphate (R02740, EC 5.3.1.9). Catalysed by glucose-6-phosphate isomerase: Pgi.
- L-Serine => Ammonia + Pyruvate. L-Serine <=> Pyruvate + Ammonia (R00220, EC 4.3.1.19). Catalysed by threonine dehydratase: Srr (105189156).
- Formaldehyde => Formate. S-Formylglutathione + H2O <=> Formate + Glutathione (R00527, EC 3.1.2.12). Catalysed by S-formylglutathione hydrolase: 105186799.
- Formaldehyde => Formate. S-(Hydroxymethyl)glutathione + NAD+ <=> S-Formylglutathione + NADH + H+ (R06983, EC 1.1.1.284). Catalysed by S-(hydroxymethyl)glutathione dehydrogenase / alcohol dehydrogenase: Fdh (105182327).

## Modules complete in this genome
- Serine biosynthesis, glycerate-3P => serine (M00020)
- Citrate cycle, first carbon oxidation, oxaloacetate => 2-oxoglutarate (M00010)
- Citrate cycle, second carbon oxidation, 2-oxoglutarate => oxaloacetate (M00011)
- Glycolysis, core module involving three-carbon compounds (M00002)
- Pentose phosphate pathway (Pentose phosphate cycle) (M00004)
- PRPP biosynthesis, ribose-5P => PRPP (M00005)
- Pentose phosphate pathway, oxidative phase, glucose-6P => ribulose-5P (M00006)
- Glycolysis (Embden-Meyerhof pathway), glucose => pyruvate (M00001)
- Pentose phosphate pathway, non-oxidative phase, fructose-6P => ribose-5P (M00007)
- Citrate cycle (TCA cycle, Krebs cycle) (M00009)
- Malonate semialdehyde pathway, propanoyl-CoA => acetyl-CoA (M00013)
- Glycine cleavage system (M00621)
- Pyruvate oxidation, pyruvate => acetyl-CoA (M00307)
